A KEGG organism pathway
Organism: Spongiibacter nanhainus (Prokaryotes > Bacteria > other Gammaproteobacteria > Spongiibacter)
The steps and any description are KEGG's general ones. This genome's genes are matched to them by orthology.
Only part of this genome's gene assignments is listed here.

Reaction sequence 1 (genes listed for only part of it)
(1) L-Glutamate => L-Glutamyl-tRNA(Glu). Reaction R05578.
(2) L-Glutamyl-tRNA(Glu) => (S)-4-Amino-5-oxopentanoate. Reaction R04109.
(3) (S)-4-Amino-5-oxopentanoate => 5-Aminolevulinate. 5-Aminolevulinate <=> (S)-4-Amino-5-oxopentanoate (R02272, EC 5.4.3.8). Catalysed by glutamate-1-semialdehyde 2,1-aminomutase: hemL (I6N98_02630).
(4) 5-Aminolevulinate => Porphobilinogen. 2 5-Aminolevulinate <=> Porphobilinogen + 2 H2O (R00036, EC 4.2.1.24). Catalysed by porphobilinogen synthase: hemB (I6N98_02625).
(5) Porphobilinogen => Hydroxymethylbilane. 4 Porphobilinogen + H2O <=> Hydroxymethylbilane + 4 Ammonia (R00084, EC 2.5.1.61). Catalysed by hydroxymethylbilane synthase: hemC (I6N98_17875).
(6) Hydroxymethylbilane => Uroporphyrinogen III. Hydroxymethylbilane <=> Uroporphyrinogen III + H2O (R03165, EC 4.2.1.75). Catalysed by uroporphyrinogen-III synthase: I6N98_17870.
(7) Uroporphyrinogen III => Coproporphyrinogen III. Uroporphyrinogen III <=> Coproporphyrinogen III + 4 CO2 (R03197, EC 4.1.1.37). Catalysed by uroporphyrinogen decarboxylase: hemE (I6N98_03695).
(8) Coproporphyrinogen III => Protoporphyrinogen IX. Coproporphyrinogen III + Oxygen <=> Protoporphyrinogen IX + 2 CO2 + 2 H2O (R03220, EC 1.3.3.3). Catalysed by coproporphyrinogen III oxidase: hemF (I6N98_00100). Alternatively: Coproporphyrinogen III + 2 S-Adenosyl-L-methionine <=> Protoporphyrinogen IX + 2 CO2 + 2 L-Methionine + 2 5'-Deoxyadenosine (R06895, EC 1.3.98.3). Catalysed by oxygen-independent coproporphyrinogen III oxidase: hemN (I6N98_05605).
(9) Protoporphyrinogen IX => Protoporphyrin. Protoporphyrinogen IX + 3 Acceptor <=> Protoporphyrin + 3 Reduced acceptor (R12605, EC 1.3.99.-). Catalysed by protoporphyrinogen IX oxidase: hemJ (I6N98_02635).
(10) Protoporphyrin => Heme. Protoporphyrin + Fe2+ <=> Heme + 2 H+ (R00310, EC 4.98.1.1). Catalysed by protoporphyrin/coproporphyrin ferrochelatase: hemH (I6N98_05070).

Reaction sequence 2 (genes listed for only part of it)
(1) GTP => 2,5-Diamino-6-(5-phospho-D-ribosylamino)pyrimidin-4(3H)-one. GTP + 4 H2O <=> Formate + 2,5-Diamino-6-(5-phospho-D-ribosylamino)pyrimidin-4(3H)-one + 2 Orthophosphate (R00425, EC 3.5.4.25). Catalysed by GTP cyclohydrolase II: ribA (I6N98_01790); 3,4-dihydroxy 2-butanone 4-phosphate synthase / GTP cyclohydrolase II: ribB (I6N98_01680).
(2) 2,5-Diamino-6-(5-phospho-D-ribosylamino)pyrimidin-4(3H)-one => 5-Amino-6-(5'-phosphoribosylamino)uracil. 2,5-Diamino-6-(5-phospho-D-ribosylamino)pyrimidin-4(3H)-one + H2O <=> 5-Amino-6-(5'-phosphoribosylamino)uracil + Ammonia (R03459, EC 3.5.4.26). Catalysed by diaminohydroxyphosphoribosylaminopyrimidine deaminase / 5-amino-6-(5-phosphoribosylamino)uracil reductase: ribD (I6N98_01670).
(3) 5-Amino-6-(5'-phosphoribosylamino)uracil => 5-Amino-6-(5'-phospho-D-ribitylamino)uracil. 5-Amino-6-(5'-phospho-D-ribitylamino)uracil + NADP+ <=> 5-Amino-6-(5'-phosphoribosylamino)uracil + NADPH + H+ (R03458, EC 1.1.1.193). Catalysed by diaminohydroxyphosphoribosylaminopyrimidine deaminase / 5-amino-6-(5-phosphoribosylamino)uracil reductase: ribD.
(4) 5-Amino-6-(5'-phospho-D-ribitylamino)uracil => 5-Amino-6-(1-D-ribitylamino)uracil. 5-Amino-6-(5'-phospho-D-ribitylamino)uracil + H2O <=> 5-Amino-6-(1-D-ribitylamino)uracil + Orthophosphate (R07280, EC 3.1.3.104). Catalysed by FMN hydrolase / 5-amino-6-(5-phospho-D-ribitylamino)uracil phosphatase: I6N98_17265.
(5) New starting compound: D-Ribulose 5-phosphate => L-3,4-Dihydroxybutan-2-one 4-phosphate. D-Ribulose 5-phosphate <=> L-3,4-Dihydroxybutan-2-one 4-phosphate + Formate (R07281, EC 4.1.99.12). Catalysed by 3,4-dihydroxy 2-butanone 4-phosphate synthase / GTP cyclohydrolase II: ribB.
(6) 5-Amino-6-(1-D-ribitylamino)uracil + L-3,4-Dihydroxybutan-2-one 4-phosphate => 6,7-Dimethyl-8-(D-ribityl)lumazine. 5-Amino-6-(1-D-ribitylamino)uracil + L-3,4-Dihydroxybutan-2-one 4-phosphate <=> 6,7-Dimethyl-8-(D-ribityl)lumazine + 2 H2O + Orthophosphate (R04457, EC 2.5.1.78). Catalysed by 6,7-dimethyl-8-ribityllumazine synthase: ribE (I6N98_01685).
(7) 6,7-Dimethyl-8-(D-ribityl)lumazine => Riboflavin. Reaction R00066.
(8) Riboflavin => FMN. ATP + Riboflavin <=> ADP + FMN (R00549, EC 2.7.1.26). Catalysed by riboflavin kinase / FMN adenylyltransferase: ribF (I6N98_11680).
(9) FMN => FAD. ATP + FMN <=> Diphosphate + FAD (R00161, EC 2.7.7.2). Catalysed by riboflavin kinase / FMN adenylyltransferase: ribF.

Reaction sequence 3 (genes listed for only part of it)
(1) Chorismate <=> 4-Hydroxybenzoate. Reaction R01302.
(2) 4-Hydroxybenzoate + all-trans-Polyprenyl diphosphate => 4-Hydroxy-3-polyprenylbenzoate. all-trans-Polyprenyl diphosphate + 4-Hydroxybenzoate <=> 4-Hydroxy-3-polyprenylbenzoate + Diphosphate (R05000, EC 2.5.1.39). Catalysed by 4-hydroxybenzoate polyprenyltransferase: ubiA (I6N98_18220).
(3) 4-Hydroxy-3-polyprenylbenzoate => 2-Polyprenylphenol. 2-Polyprenylphenol + CO2 <=> 4-Hydroxy-3-polyprenylbenzoate (R04985, EC 4.1.1.98). Catalysed by 4-hydroxy-3-polyprenylbenzoate decarboxylase: ubiD (I6N98_17475); flavin prenyltransferase: I6N98_03215.
(4) 2-Polyprenylphenol => 2-Polyprenyl-6-hydroxyphenol. Reaction R08768.
(5) 2-Polyprenyl-6-hydroxyphenol => 2-Polyprenyl-6-methoxyphenol. 2-Polyprenyl-6-hydroxyphenol + S-Adenosyl-L-methionine <=> 2-Polyprenyl-6-methoxyphenol + S-Adenosyl-L-homocysteine (R08769, EC 2.1.1.222). Catalysed by 2-polyprenyl-6-hydroxyphenyl methylase / 3-demethylubiquinone-9 3-methyltransferase: ubiG (I6N98_10655).
(6) 2-Polyprenyl-6-methoxyphenol => 2-Methoxy-6-all-trans-polyprenyl-1,4-benzoquinol. 2-Polyprenyl-6-methoxyphenol + Oxygen <=> 2-Methoxy-6-all-trans-polyprenyl-1,4-benzoquinol + H2O (R12658, EC 1.14.13.-). Catalysed by 2-octaprenyl-6-methoxyphenol hydroxylase: ubiH (I6N98_17190).
(7) 2-Methoxy-6-all-trans-polyprenyl-1,4-benzoquinol => 5-Methoxy-2-methyl-3-(all-trans-polyprenyl)benzene-1,4-diol. S-Adenosyl-L-methionine + 2-Methoxy-6-all-trans-polyprenyl-1,4-benzoquinol <=> S-Adenosyl-L-homocysteine + 5-Methoxy-2-methyl-3-(all-trans-polyprenyl)benzene-1,4-diol (R09737, EC 2.1.1.201). Catalysed by demethylmenaquinone methyltransferase / 2-methoxy-6-polyprenyl-1,4-benzoquinol methylase: ubiE (I6N98_03625).
(8) 5-Methoxy-2-methyl-3-(all-trans-polyprenyl)benzene-1,4-diol => 3-Demethylubiquinol. 5-Methoxy-2-methyl-3-(all-trans-polyprenyl)benzene-1,4-diol + Reduced acceptor + Oxygen <=> 3-Demethylubiquinol + Acceptor + H2O (R12067, EC 1.14.99.60). Catalysed by 3-demethoxyubiquinol 3-hydroxylase: coq7 (I6N98_06030).
(9) 3-Demethylubiquinol => Ubiquinol. S-Adenosyl-L-methionine + 3-Demethylubiquinol <=> S-Adenosyl-L-homocysteine + Ubiquinol (R12657, EC 2.1.1.64). Catalysed by 2-polyprenyl-6-hydroxyphenyl methylase / 3-demethylubiquinone-9 3-methyltransferase: ubiG.

Reaction sequence 4 (genes listed for only part of it)
(1) Cob(II)yrinate a,c diamide => Adenosyl cobyrinate a,c diamide. 2 ATP + 2 Cob(II)yrinate a,c diamide + [Reduced NADPH---hemoprotein reductase] <=> 2 Triphosphate + 2 Adenosyl cobyrinate a,c diamide + [Oxidized NADPH---hemoprotein reductase] (R12184, EC 2.5.1.17). Catalysed by cob(I)alamin adenosyltransferase: cobO (I6N98_11855).
(2) Adenosyl cobyrinate a,c diamide => Adenosyl cobyrinate hexaamide. Reaction R05225.
(3) Adenosyl cobyrinate hexaamide => Adenosyl cobinamide. Reaction R07302.
(4) Adenosyl cobinamide => Adenosyl cobinamide phosphate. Adenosyl cobinamide + ATP <=> Adenosyl cobinamide phosphate + ADP (R05221, EC 2.7.1.156). Catalysed by adenosylcobinamide kinase / adenosylcobinamide-phosphate guanylyltransferase: cobU (I6N98_04400). Alternatively: Adenosyl cobinamide + GTP <=> Adenosyl cobinamide phosphate + GDP (R06558, EC 2.7.1.156). Catalysed by adenosylcobinamide kinase / adenosylcobinamide-phosphate guanylyltransferase: cobU.
(5) Adenosyl cobinamide phosphate => Adenosine-GDP-cobinamide. Adenosyl cobinamide phosphate + GTP <=> Adenosine-GDP-cobinamide + Diphosphate (R05222, EC 2.7.7.62). Catalysed by adenosylcobinamide kinase / adenosylcobinamide-phosphate guanylyltransferase: cobU.
(6) New starting compound: Dimethylbenzimidazole => N1-(5-Phospho-alpha-D-ribosyl)-5,6-dimethylbenzimidazole. Nicotinate D-ribonucleotide + Dimethylbenzimidazole <=> Nicotinate + N1-(5-Phospho-alpha-D-ribosyl)-5,6-dimethylbenzimidazole + H+ (R04148, EC 2.4.2.21). Catalysed by nicotinate-nucleotide--dimethylbenzimidazole phosphoribosyltransferase: cobT (I6N98_04405).
(7) N1-(5-Phospho-alpha-D-ribosyl)-5,6-dimethylbenzimidazole => alpha-Ribazole. N1-(5-Phospho-alpha-D-ribosyl)-5,6-dimethylbenzimidazole + H2O <=> alpha-Ribazole + Orthophosphate (R04594, EC 3.1.3.73). Catalysed by alpha-ribazole phosphatase: I6N98_04410.
(8) Adenosine-GDP-cobinamide + alpha-Ribazole => Cobamide coenzyme. Reaction R05223.

Reaction sequence 5
(1) Pimeloyl-[acyl-carrier protein] => 8-Amino-7-oxononanoate. Pimeloyl-[acyl-carrier protein] + L-Alanine <=> 8-Amino-7-oxononanoate + Acyl-carrier protein + CO2 (R10124, EC 2.3.1.47). Catalysed by 8-amino-7-oxononanoate synthase: bioF (I6N98_03800).
(2) New starting compound: Pimeloyl-CoA => 8-Amino-7-oxononanoate. Pimeloyl-CoA + L-Alanine <=> 8-Amino-7-oxononanoate + CoA + CO2 (R03210, EC 2.3.1.47). Catalysed by 8-amino-7-oxononanoate synthase: bioF.
(3) 8-Amino-7-oxononanoate => 7,8-Diaminononanoate. S-Adenosyl-L-methionine + 8-Amino-7-oxononanoate <=> S-Adenosyl-4-methylthio-2-oxobutanoate + 7,8-Diaminononanoate (R03231, EC 2.6.1.62). Catalysed by adenosylmethionine---8-amino-7-oxononanoate aminotransferase: bioA (I6N98_10425).
(4) 7,8-Diaminononanoate => Dethiobiotin. ATP + 7,8-Diaminononanoate + CO2 <=> ADP + Orthophosphate + Dethiobiotin (R03182, EC 6.3.3.3). Catalysed by dethiobiotin synthetase: bioD (I6N98_03810).
(5) Dethiobiotin => Biotin. Dethiobiotin + Sulfur donor + 2 S-Adenosyl-L-methionine + 2 e- + 2 H+ <=> Biotin + 2 L-Methionine + 2 5'-Deoxyadenosine (R01078, EC 2.8.1.6). Catalysed by biotin synthase: bioB (I6N98_03795).

Reaction sequence 6 (genes listed for only part of it)
(1) Pantothenate => D-4'-Phosphopantothenate. Reaction R03018.
(2) D-4'-Phosphopantothenate => (R)-4'-Phosphopantothenoyl-L-cysteine. CTP + D-4'-Phosphopantothenate + L-Cysteine <=> CMP + Diphosphate + (R)-4'-Phosphopantothenoyl-L-cysteine (R04231, EC 6.3.2.5). Catalysed by phosphopantothenoylcysteine decarboxylase / phosphopantothenate---cysteine ligase: coaBC (I6N98_17980).
(3) (R)-4'-Phosphopantothenoyl-L-cysteine => Pantetheine 4'-phosphate. (R)-4'-Phosphopantothenoyl-L-cysteine <=> Pantetheine 4'-phosphate + CO2 (R03269, EC 4.1.1.36). Catalysed by phosphopantothenoylcysteine decarboxylase / phosphopantothenate---cysteine ligase: coaBC.
(4) Pantetheine 4'-phosphate => Dephospho-CoA. ATP + Pantetheine 4'-phosphate <=> Diphosphate + Dephospho-CoA (R03035, EC 2.7.7.3). Catalysed by pantetheine-phosphate adenylyltransferase: coaD (I6N98_03530).
(5) Dephospho-CoA => CoA. ATP + Dephospho-CoA <=> ADP + CoA (R00130, EC 2.7.1.24). Catalysed by dephospho-CoA kinase: coaE (I6N98_04295).

Reaction sequence 7
(1) Octanoyl-[acp] => [Lipoyl-carrier protein E2]-N6-octanoyl-L-lysine. Octanoyl-[acp] + Lipoyl-carrier protein E2 <=> [Lipoyl-carrier protein E2]-N6-octanoyl-L-lysine + Acyl-carrier protein (R12427, EC 2.3.1.181). Catalysed by lipoyl(octanoyl) transferase: lipB (I6N98_03285).
(2) [Lipoyl-carrier protein E2]-N6-octanoyl-L-lysine => Enzyme N6-(dihydrolipoyl)lysine. [Lipoyl-carrier protein E2]-N6-octanoyl-L-lysine + [Fe-S] cluster scaffold protein carrying a [4Fe-4S]2+ cluster + 2 S-Adenosyl-L-methionine + 2 Reduced [2Fe-2S] ferredoxin + 8 H+ <=> Enzyme N6-(dihydrolipoyl)lysine + [Fe-S] cluster scaffold protein + 2 Hydrogen sulfide + 4 Fe2+ + 2 L-Methionine + 2 5'-Deoxyadenosine + 2 Oxidized [2Fe-2S] ferredoxin (R12423, EC 2.8.1.8). Catalysed by lipoyl synthase: lipA (I6N98_03290).
(3) From the substrate of step 1: Octanoyl-[acp] => [Glycine cleavage system H]-N6-octanoyl-L-lysine. Octanoyl-[acp] + Glycine cleavage system H <=> [Glycine cleavage system H]-N6-octanoyl-L-lysine + Acyl-carrier protein (R12428, EC 2.3.1.181). Catalysed by lipoyl(octanoyl) transferase: lipB.
(4) [Glycine cleavage system H]-N6-octanoyl-L-lysine => Dihydrolipoylprotein. [Glycine cleavage system H]-N6-octanoyl-L-lysine + [Fe-S] cluster scaffold protein carrying a [4Fe-4S]2+ cluster + 2 S-Adenosyl-L-methionine + 2 Reduced [2Fe-2S] ferredoxin + 8 H+ <=> Dihydrolipoylprotein + [Fe-S] cluster scaffold protein + 2 Hydrogen sulfide + 4 Fe2+ + 2 L-Methionine + 2 5'-Deoxyadenosine + 2 Oxidized [2Fe-2S] ferredoxin (R12424, EC 2.8.1.8). Catalysed by lipoyl synthase: lipA.

Reaction sequence 8 (genes listed for only part of it)
(1) IMP => N6-(1,2-Dicarboxyethyl)-AMP. Reaction R01135.
(2) N6-(1,2-Dicarboxyethyl)-AMP => AMP. N6-(1,2-Dicarboxyethyl)-AMP <=> Fumarate + AMP (R01083, EC 4.3.2.2). Catalysed by adenylosuccinate lyase: purB (I6N98_09320).
(3) AMP => ADP. ATP + AMP <=> 2 ADP (R00127, EC 2.7.4.3). Catalysed by adenylate kinase: adk (I6N98_05065).
(4) ADP => ATP. ATP + NDP <=> ADP + Nucleoside triphosphate (R00331, EC 2.7.4.6). Catalysed by nucleoside-diphosphate kinase: ndk (I6N98_12170).

Reaction sequence 9 (genes listed for only part of it)
(1) Malonyl-[acyl-carrier protein] => Malonyl-[acp] methyl ester. S-Adenosyl-L-methionine + Malonyl-[acyl-carrier protein] <=> S-Adenosyl-L-homocysteine + Malonyl-[acp] methyl ester (R09543, EC 2.1.1.197). Catalysed by malonyl-CoA O-methyltransferase: bioC (I6N98_03805).
(2) Malonyl-[acp] methyl ester => 3-Ketoglutaryl-[acp] methyl ester. Malonyl-[acp] methyl ester + Malonyl-[acyl-carrier protein] <=> 3-Ketoglutaryl-[acp] methyl ester + CO2 + Acyl-carrier protein (R10115, EC 2.3.1.179, 2.3.1.41). Catalysed by 3-oxoacyl-[acyl-carrier-protein] synthase I: fabB (I6N98_14205); 3-oxoacyl-[acyl-carrier-protein] synthase II: fabF (I6N98_08615).
(3) 3-Ketoglutaryl-[acp] methyl ester => 3-Hydroxyglutaryl-[acp] methyl ester. 3-Ketoglutaryl-[acp] methyl ester + NADPH + H+ <=> 3-Hydroxyglutaryl-[acp] methyl ester + NADP+ (R10116, EC 1.1.1.100). Catalysed by 3-oxoacyl-[acyl-carrier protein] reductase: I6N98_17490.
(4) 3-Hydroxyglutaryl-[acp] methyl ester => Enoylglutaryl-[acp] methyl ester. 3-Hydroxyglutaryl-[acp] methyl ester <=> Enoylglutaryl-[acp] methyl ester + H2O (R10117, EC 4.2.1.59). Catalysed by 3-hydroxyacyl-[acyl-carrier-protein] dehydratase: fabZ (I6N98_12255).
(5) Enoylglutaryl-[acp] methyl ester => Glutaryl-[acp] methyl ester. Reaction R10118.
(6) Glutaryl-[acp] methyl ester => 3-Ketopimeloyl-[acp] methyl ester. Glutaryl-[acp] methyl ester + Malonyl-[acyl-carrier protein] <=> 3-Ketopimeloyl-[acp] methyl ester + CO2 + Acyl-carrier protein (R10119, EC 2.3.1.179, 2.3.1.41). Catalysed by 3-oxoacyl-[acyl-carrier-protein] synthase I: fabB; 3-oxoacyl-[acyl-carrier-protein] synthase II: fabF.
(7) 3-Ketopimeloyl-[acp] methyl ester => 3-Hydroxypimeloyl-[acp] methyl ester. 3-Ketopimeloyl-[acp] methyl ester + NADPH + H+ <=> 3-Hydroxypimeloyl-[acp] methyl ester + NADP+ (R10120, EC 1.1.1.100). Catalysed by 3-oxoacyl-[acyl-carrier protein] reductase: I6N98_17490.
(8) 3-Hydroxypimeloyl-[acp] methyl ester => Enoylpimeloyl-[acp] methyl ester. 3-Hydroxypimeloyl-[acp] methyl ester <=> Enoylpimeloyl-[acp] methyl ester + H2O (R10121, EC 4.2.1.59). Catalysed by 3-hydroxyacyl-[acyl-carrier-protein] dehydratase: fabZ.
(9) Enoylpimeloyl-[acp] methyl ester => Pimeloyl-[acyl-carrier protein] methyl ester. Reaction R10122.
(10) Pimeloyl-[acyl-carrier protein] methyl ester => Pimeloyl-[acyl-carrier protein]. Reaction R09725.

Reaction sequence 10 (genes listed for only part of it)
(1) L-Glutamyl-tRNA(Glu) => (S)-4-Amino-5-oxopentanoate. Reaction R04109.
(2) (S)-4-Amino-5-oxopentanoate => 5-Aminolevulinate. Reaction R02272 (hemL), as in step 3 of reaction sequence 1.
(3) 5-Aminolevulinate => Porphobilinogen. Reaction R00036 (hemB), as in step 4 of reaction sequence 1.
(4) Porphobilinogen => Hydroxymethylbilane. Reaction R00084 (hemC), as in step 5 of reaction sequence 1.
(5) Hydroxymethylbilane => Uroporphyrinogen III. Reaction R03165 (I6N98_17870), as in step 6 of reaction sequence 1.
(6) Uroporphyrinogen III => Precorrin 2. 2 S-Adenosyl-L-methionine + Uroporphyrinogen III <=> 2 S-Adenosyl-L-homocysteine + Precorrin 2 (R03194, EC 2.1.1.107). Catalysed by uroporphyrin-III C-methyltransferase / precorrin-2 dehydrogenase / sirohydrochlorin ferrochelatase: cobA (I6N98_09230).
(7) Precorrin 2 => Sirohydrochlorin. Precorrin 2 + NAD+ <=> Sirohydrochlorin + NADH + H+ (R03947, EC 1.3.1.76). Catalysed by uroporphyrin-III C-methyltransferase / precorrin-2 dehydrogenase / sirohydrochlorin ferrochelatase: cobA.
(8) Sirohydrochlorin => Siroheme. Siroheme + 2 H+ <=> Fe2+ + Sirohydrochlorin (R02864, EC 4.99.1.4). Catalysed by uroporphyrin-III C-methyltransferase / precorrin-2 dehydrogenase / sirohydrochlorin ferrochelatase: cobA.

Reaction sequence 11 (genes listed for only part of it)
(1) Sulfur-carrier protein => Adenylyl-[sulfur-carrier protein]. Reaction R07459.
(2) Adenylyl-[sulfur-carrier protein] => Thiocarboxy-[sulfur-carrier protein]. [Enzyme]-S-sulfanylcysteine + Adenylyl-[sulfur-carrier protein] + Reduced acceptor <=> AMP + Thiocarboxy-[sulfur-carrier protein] + [Enzyme]-cysteine + Acceptor (R07461, EC 2.8.1.4). Catalysed by tRNA uracil 4-sulfurtransferase: thiI (I6N98_02420).
(3) New starting compound: Glycine => Iminoglycine. Glycine + Oxygen <=> Iminoglycine + Hydrogen peroxide (R07463, EC 1.4.3.19). Catalysed by glycine oxidase: thiO (I6N98_01740).
(4) 1-Deoxy-D-xylulose 5-phosphate + Iminoglycine + Thiocarboxy-[sulfur-carrier protein] => 2-[(2R,5Z)-2-Carboxy-4-methylthiazol-5(2H)-ylidene]ethyl phosphate. 1-Deoxy-D-xylulose 5-phosphate + Iminoglycine + Thiocarboxy-[sulfur-carrier protein] <=> 2-[(2R,5Z)-2-Carboxy-4-methylthiazol-5(2H)-ylidene]ethyl phosphate + Sulfur-carrier protein + 2 H2O (R10247, EC 2.8.1.10). Catalysed by thiazole synthase: I6N98_01750.
(5) 2-[(2R,5Z)-2-Carboxy-4-methylthiazol-5(2H)-ylidene]ethyl phosphate => 2-(2-Carboxy-4-methylthiazol-5-yl)ethyl phosphate. Reaction R09977.
(6) New starting compound: Aminoimidazole ribotide => 4-Amino-2-methyl-5-(phosphooxymethyl)pyrimidine. Aminoimidazole ribotide + S-Adenosyl-L-methionine <=> 4-Amino-2-methyl-5-(phosphooxymethyl)pyrimidine + 5'-Deoxyadenosine + L-Methionine + Formate + CO (R03472, EC 4.1.99.17). Catalysed by phosphomethylpyrimidine synthase: thiC (I6N98_01735).
(7) 4-Amino-2-methyl-5-(phosphooxymethyl)pyrimidine => 4-Amino-5-hydroxymethyl-2-methylpyrimidine diphosphate. ATP + 4-Amino-2-methyl-5-(phosphooxymethyl)pyrimidine <=> ADP + 4-Amino-5-hydroxymethyl-2-methylpyrimidine diphosphate (R04509, EC 2.7.4.7). Catalysed by hydroxymethylpyrimidine kinase / phosphomethylpyrimidine kinase / thiamine-phosphate diphosphorylase: thiD (I6N98_01780).
(8) 4-Amino-5-hydroxymethyl-2-methylpyrimidine diphosphate + 2-(2-Carboxy-4-methylthiazol-5-yl)ethyl phosphate => Thiamin monophosphate. 4-Amino-5-hydroxymethyl-2-methylpyrimidine diphosphate + 2-(2-Carboxy-4-methylthiazol-5-yl)ethyl phosphate <=> Thiamin monophosphate + Diphosphate + CO2 (R10712, EC 2.5.1.3). Catalysed by hydroxymethylpyrimidine kinase / phosphomethylpyrimidine kinase / thiamine-phosphate diphosphorylase: thiD.
(9) Thiamin monophosphate => Thiamin diphosphate. ATP + Thiamin monophosphate <=> ADP + Thiamin diphosphate (R00617, EC 2.7.4.16). Catalysed by thiamine-monophosphate kinase: thiL (I6N98_01695).

Reaction sequence 12 (genes listed for only part of it)
(1) GTP => (8S)-3',8-Cyclo-7,8-dihydroguanosine 5'-triphosphate. GTP + S-Adenosyl-L-methionine + Reduced acceptor <=> (8S)-3',8-Cyclo-7,8-dihydroguanosine 5'-triphosphate + 5'-Deoxyadenosine + L-Methionine + Acceptor (R09394, EC 4.1.99.22). Catalysed by GTP 3',8-cyclase: moaA (I6N98_00545).
(2) (8S)-3',8-Cyclo-7,8-dihydroguanosine 5'-triphosphate => Precursor Z. (8S)-3',8-Cyclo-7,8-dihydroguanosine 5'-triphosphate + H2O <=> Precursor Z + Diphosphate (R11372, EC 4.6.1.17). Catalysed by cyclic pyranopterin monophosphate synthase: moaC (I6N98_09530).
(3) Precursor Z => Molybdopterin. Precursor Z + 2 Thiocarboxy-[sulfur-carrier protein] <=> Molybdopterin + 2 Sulfur-carrier protein (R09395, EC 2.8.1.12). Catalysed by molybdopterin synthase catalytic subunit: moaE (I6N98_09520).
(4) Molybdopterin => Adenylated molybdopterin. ATP + Molybdopterin <=> Diphosphate + Adenylated molybdopterin (R09726, EC 2.7.7.75). Catalysed by molybdopterin adenylyltransferase: moaB (I6N98_14215).
(5) Adenylated molybdopterin => Molybdoenzyme molybdenum cofactor. Reaction R09735.

Reaction sequence 13 (genes listed for only part of it)
(1) UMP <=> UDP. ATP + UMP <=> ADP + UDP (R00158, EC 2.7.4.22). Catalysed by uridylate kinase: pyrH (I6N98_12300).
(2) UDP <=> UTP. ATP + UDP <=> ADP + UTP (R00156, EC 2.7.4.6). Catalysed by nucleoside-diphosphate kinase: ndk.
(3) UTP => CTP. Reaction R00571 or R00573.
(4) CTP <=> CDP. ATP + CDP <=> ADP + CTP (R00570, EC 2.7.4.6). Catalysed by nucleoside-diphosphate kinase: ndk.

Reaction sequence 14 (genes listed for only part of it)
(1) Tetrahydrofolate => 5,10-Methylenetetrahydrofolate. 5,10-Methylenetetrahydrofolate + Glycine + H2O <=> Tetrahydrofolate + L-Serine (R00945, EC 2.1.2.1). Catalysed by glycine hydroxymethyltransferase: I6N98_01660.
(2) 5,10-Methylenetetrahydrofolate <=> 5,10-Methenyltetrahydrofolate. 5,10-Methylenetetrahydrofolate + NADP+ <=> 5,10-Methenyltetrahydrofolate + NADPH (R01220, EC 1.5.1.5). Catalysed by methylenetetrahydrofolate dehydrogenase (NADP+) / methenyltetrahydrofolate cyclohydrolase: folD (I6N98_08095).
(3) 5,10-Methenyltetrahydrofolate <=> 10-Formyltetrahydrofolate. 5,10-Methenyltetrahydrofolate + H2O <=> 10-Formyltetrahydrofolate + H+ (R01655, EC 3.5.4.9). Catalysed by methylenetetrahydrofolate dehydrogenase (NADP+) / methenyltetrahydrofolate cyclohydrolase: folD.
(4) 10-Formyltetrahydrofolate => Tetrahydrofolate. Reaction R00943.

Reaction sequence 15 (genes listed for only part of it)
(1) L-Aspartate => Iminoaspartate. L-Aspartate + Oxygen <=> Iminoaspartate + Hydrogen peroxide (R00481, EC 1.4.3.16). Catalysed by L-aspartate oxidase: nadB (I6N98_04980).
(2) Iminoaspartate => Quinolinate. Quinolinate + 2 H2O + Orthophosphate <=> Iminoaspartate + Glycerone phosphate (R04292, EC 2.5.1.72). Catalysed by quinolinate synthase: nadA (I6N98_10880).
(3) Quinolinate => Nicotinate D-ribonucleotide. Reaction R03348.
(4) Nicotinate D-ribonucleotide => Deamino-NAD+. ATP + Nicotinate D-ribonucleotide <=> Diphosphate + Deamino-NAD+ (R03005, EC 2.7.7.18). Catalysed by nicotinate-nucleotide adenylyltransferase: nadD (I6N98_03240).
(5) Deamino-NAD+ => NAD+. Reaction R00189 or R00257.

Reaction sequence 16 (genes listed for only part of it)
(1) 5-Amino-6-(1-D-ribitylamino)uracil => 5-Amino-5-(4-hydroxybenzyl)-6-(D-ribitylimino)-5,6-dihydrouracil. Reaction R12161.
(2) 5-Amino-5-(4-hydroxybenzyl)-6-(D-ribitylimino)-5,6-dihydrouracil => 7,8-Didemethyl-8-hydroxy-5-deazariboflavin. Reaction R12162.
(3) New starting compound: (2S)-2-Phospholactate => (2S)-Lactyl-2-diphospho-5'-guanosine. Reaction R09397.
(4) (2S)-Lactyl-2-diphospho-5'-guanosine + 7,8-Didemethyl-8-hydroxy-5-deazariboflavin => Coenzyme F420-0. 7,8-Didemethyl-8-hydroxy-5-deazariboflavin + (2S)-Lactyl-2-diphospho-5'-guanosine <=> Coenzyme F420-0 + GMP (R09398, EC 2.7.8.28). Catalysed by LPPG:FO 2-phospho-L-lactate transferase: I6N98_10725.
(5) Coenzyme F420-0 => Coenzyme F420-1. Coenzyme F420-0 + GTP + L-Glutamate <=> Coenzyme F420-1 + GDP + Orthophosphate (R09399, EC 6.3.2.31). Catalysed by coenzyme F420-0:L-glutamate ligase / coenzyme F420-1:gamma-L-glutamate ligase: cofE (I6N98_10730).
(6) Coenzyme F420-1 => Coenzyme F420. Coenzyme F420-1 + GTP + L-Glutamate <=> Coenzyme F420 + GDP + Orthophosphate (R09400, EC 6.3.2.34). Catalysed by coenzyme F420-0:L-glutamate ligase / coenzyme F420-1:gamma-L-glutamate ligase: cofE.

Further reactions
Demethylmenaquinol => Menaquinol. Demethylmenaquinol + S-Adenosyl-L-methionine <=> Menaquinol + S-Adenosyl-L-homocysteine (R09736, EC 2.1.1.163). Catalysed by demethylmenaquinone methyltransferase / 2-methoxy-6-polyprenyl-1,4-benzoquinol methylase: ubiE.
Coproporphyrin III => Fe-coproporphyrin III. Fe-coproporphyrin III + 2 H+ <=> Coproporphyrin III + Fe2+ (R11329, EC 4.99.1.9). Catalysed by protoporphyrin/coproporphyrin ferrochelatase: hemH.
7,8-Dihydroneopterin => 6-(Hydroxymethyl)-7,8-dihydropterin. 7,8-Dihydroneopterin <=> Glycolaldehyde + 6-(Hydroxymethyl)-7,8-dihydropterin (R03504, EC 4.1.2.25). Catalysed by 7,8-dihydroneopterin aldolase/epimerase/oxygenase: folB (I6N98_05905).
6-(Hydroxymethyl)-7,8-dihydropterin => Dihydropteroate. 6-(Hydroxymethyl)-7,8-dihydropterin + 4-Aminobenzoate <=> Dihydropteroate + H2O (R03066, EC 2.5.1.15). Catalysed by dihydropteroate synthase: folP (I6N98_15405).
6-Hydroxymethyl-7,8-dihydropterin diphosphate => Dihydropteroate. 6-Hydroxymethyl-7,8-dihydropterin diphosphate + 4-Aminobenzoate <=> Diphosphate + Dihydropteroate (R03067, EC 2.5.1.15). Catalysed by dihydropteroate synthase: folP.
Dihydropteroate => Dihydrofolate. ATP + Dihydropteroate + L-Glutamate <=> ADP + Orthophosphate + Dihydrofolate (R02237, EC 6.3.2.12, 6.3.2.17). Catalysed by dihydrofolate synthase / folylpolyglutamate synthase: folC (I6N98_10190).
D-Glucose 1-phosphate => UDP-glucose. UTP + D-Glucose 1-phosphate <=> Diphosphate + UDP-glucose (R00289, EC 2.7.7.9). Catalysed by UTP--glucose-1-phosphate uridylyltransferase: galU (I6N98_14195).
2-Oxo-3-hydroxy-4-phosphobutanoate <=> O-Phospho-4-hydroxy-L-threonine. O-Phospho-4-hydroxy-L-threonine + 2-Oxoglutarate <=> 2-Oxo-3-hydroxy-4-phosphobutanoate + L-Glutamate (R05085, EC 2.6.1.52). Catalysed by phosphoserine aminotransferase: serC (I6N98_10640).
O-Phospho-4-hydroxy-L-threonine => 2-Amino-3-oxo-4-phosphonooxybutyrate. O-Phospho-4-hydroxy-L-threonine + NAD+ <=> 2-Amino-3-oxo-4-phosphonooxybutyrate + NADH + H+ (R05681, EC 1.1.1.262). Catalysed by 4-hydroxythreonine-4-phosphate dehydrogenase: pdxA (I6N98_05930).
2-Amino-3-oxo-4-phosphonooxybutyrate => 3-Amino-2-oxopropyl phosphate. 2-Amino-3-oxo-4-phosphonooxybutyrate <=> 3-Amino-2-oxopropyl phosphate + CO2 (R07406, EC 1.1.1.262). Catalysed by 4-hydroxythreonine-4-phosphate dehydrogenase: pdxA.
3-Methyl-2-oxobutanoic acid => 2-Dehydropantoate. 5,10-Methylenetetrahydrofolate + 3-Methyl-2-oxobutanoic acid + H2O <=> Tetrahydrofolate + 2-Dehydropantoate (R01226, EC 2.1.2.11). Catalysed by 3-methyl-2-oxobutanoate hydroxymethyltransferase: panB (I6N98_02560).
L-Glutamine => Carbamoyl phosphate. 2 ATP + L-Glutamine + HCO3- + H2O <=> 2 ADP + Orthophosphate + L-Glutamate + Carbamoyl phosphate (R00575, EC 6.3.5.5). Catalysed by carbamoyl-phosphate synthase large subunit: carB (I6N98_15430); carbamoyl-phosphate synthase small subunit: carA (I6N98_15435).
N-Carbamoyl-L-aspartate => (S)-Dihydroorotate. (S)-Dihydroorotate + H2O <=> N-Carbamoyl-L-aspartate (R01993, EC 3.5.2.3). Catalysed by dihydroorotase: pyrC (I6N98_02935).
Orotate + 5-Phospho-alpha-D-ribose 1-diphosphate => Orotidine 5'-phosphate. Orotidine 5'-phosphate + Diphosphate <=> Orotate + 5-Phospho-alpha-D-ribose 1-diphosphate (R01870, EC 2.4.2.10). Catalysed by orotate phosphoribosyltransferase: pyrE (I6N98_18005).
Orotidine 5'-phosphate => UMP. Orotidine 5'-phosphate <=> UMP + CO2 (R00965, EC 4.1.1.23). Catalysed by orotidine-5'-phosphate decarboxylase: pyrF (I6N98_10590).
3-Aminopropanal => beta-Alanine. 3-Aminopropanal + NAD+ + H2O <=> beta-Alanine + NADH + H+ (R00904, EC 1.2.1.3). Catalysed by aldehyde dehydrogenase (NAD+): I6N98_04880, I6N98_12635, I6N98_12975, I6N98_13140, I6N98_13255, I6N98_15715.
8-Amino-7-(carboxyamino)nonanoate => Dethiobiotin. 8-Amino-7-(carboxyamino)nonanoate + ATP <=> Dethiobiotin + ADP + Orthophosphate (R12934, EC 6.3.3.3). Catalysed by dethiobiotin synthetase: bioD.
gamma-L-Glutamyl-L-cysteine => Glutathione. ATP + gamma-L-Glutamyl-L-cysteine + Glycine <=> ADP + Orthophosphate + Glutathione (R00497, EC 6.3.2.3). Catalysed by glutathione synthase: gshB (I6N98_01130).
7,8-Dihydroneopterin 3'-triphosphate => 7,8-Dihydroneopterin. 7,8-Dihydroneopterin 3'-triphosphate + 3 H2O <=> 7,8-Dihydroneopterin + 3 Orthophosphate (R04620, EC 3.1.3.1). Catalysed by alkaline phosphatase D: I6N98_04420.
Chorismate => 4-Amino-4-deoxychorismate. Chorismate + L-Glutamine <=> 4-Amino-4-deoxychorismate + L-Glutamate (R01716, EC 2.6.1.85). Catalysed by para-aminobenzoate synthetase component I: pabB (I6N98_09425).
4-Amino-4-deoxychorismate => 4-Aminobenzoate. 4-Amino-4-deoxychorismate <=> 4-Aminobenzoate + Pyruvate (R05553, EC 4.1.3.38). Catalysed by 4-amino-4-deoxychorismate lyase: pabC (I6N98_08620).
Phylloquinone => Phylloquinol. Phylloquinone + NADH + H+ <=> Phylloquinol + NAD+ (R03816, EC 1.6.5.2). Catalysed by NAD(P)H dehydrogenase (quinone): wrbA (I6N98_07910).
GTP => 7,8-Dihydroneopterin 3'-triphosphate. GTP + H2O <=> 7,8-Dihydroneopterin 3'-triphosphate + Formate (R00424, EC 3.5.4.16). Catalysed by GTP cyclohydrolase IA: folE (I6N98_04505), folE (I6N98_05720).
4-Methyl-5-(2-phosphooxyethyl)thiazole + 4-Amino-5-hydroxymethyl-2-methylpyrimidine diphosphate => Thiamin monophosphate. 4-Amino-5-hydroxymethyl-2-methylpyrimidine diphosphate + 4-Methyl-5-(2-phosphooxyethyl)thiazole <=> Diphosphate + Thiamin monophosphate (R03223, EC 2.5.1.3). Catalysed by hydroxymethylpyrimidine kinase / phosphomethylpyrimidine kinase / thiamine-phosphate diphosphorylase: thiD.
Menaquinone => Menaquinol. Menaquinone + H+ + NADH <=> Menaquinol + NAD+ (R02964, EC 1.6.5.2). Catalysed by NAD(P)H dehydrogenase (quinone): wrbA.
Tetrahydrofolate <=> THF-L-glutamate. ATP + Tetrahydrofolate + L-Glutamate <=> ADP + Orthophosphate + THF-L-glutamate (R00942, EC 6.3.2.17). Catalysed by dihydrofolate synthase / folylpolyglutamate synthase: folC.
4-Amino-5-hydroxymethyl-2-methylpyrimidine => 4-Amino-2-methyl-5-(phosphooxymethyl)pyrimidine. ATP + 4-Amino-5-hydroxymethyl-2-methylpyrimidine <=> ADP + 4-Amino-2-methyl-5-(phosphooxymethyl)pyrimidine (R03471, EC 2.7.1.49). Catalysed by hydroxymethylpyrimidine kinase / phosphomethylpyrimidine kinase / thiamine-phosphate diphosphorylase: thiD.
Enzyme N6-(dihydrolipoyl)lysine <=> Enzyme N6-(lipoyl)lysine. Enzyme N6-(dihydrolipoyl)lysine + NAD+ <=> Enzyme N6-(lipoyl)lysine + NADH + H+ (R07618, EC 1.8.1.4). Catalysed by dihydrolipoyl dehydrogenase: lpdA (I6N98_08340).
Cob(I)alamin => Cobamide coenzyme. ATP + Cob(I)alamin <=> Triphosphate + Cobamide coenzyme (R01492, EC 2.5.1.17). Catalysed by cob(I)alamin adenosyltransferase: cobO.
5,6,7,8-Tetrahydromethanopterin => Tetrahydrosarcinapterin. ATP + 5,6,7,8-Tetrahydromethanopterin + L-Glutamate <=> ADP + Orthophosphate + Tetrahydrosarcinapterin (R09594, EC 6.3.2.33). Catalysed by tetrahydromethanopterin:alpha-L-glutamate ligase: I6N98_15575.
Reduced FMN => Dimethylbenzimidazole. Reduced FMN + Oxygen <=> Dimethylbenzimidazole + D-Erythrose 4-phosphate + H2O (R09083, EC 1.13.11.79). Catalysed by 5,6-dimethylbenzimidazole synthase: bluB (I6N98_11875).
THF-polyglutamate <=> THF-polyglutamate. ATP + THF-polyglutamate(n) + L-Glutamate <=> ADP + Orthophosphate + THF-polyglutamate(n+1) (R04241, EC 6.3.2.17). Catalysed by dihydrofolate synthase / folylpolyglutamate synthase: folC.

Other genes on the map
folK (I6N98_02570): 2-amino-4-hydroxy-6-hydroxymethyldihydropteridine diphosphokinase [K00950; EC 2.7.6.3]

This pathway is Biosynthesis of cofactors - Spongiibacter nanhainus.
KEGG pathway snan01240
Class: Pathway map

Modules complete in this genome
Riboflavin biosynthesis, plants and bacteria, GTP => riboflavin/FMN/FAD (M00125)
Adenine ribonucleotide biosynthesis, IMP => ADP,ATP (M00049)
Ubiquinone biosynthesis, prokaryotes, chorismate (+ polyprenyl-PP) => ubiquinol (M00117)
Pantothenate biosynthesis, valine/L-aspartate => pantothenate (M00119)
Coenzyme A biosynthesis, pantothenate => CoA (M00120)
Heme biosynthesis, plants and bacteria, glutamate => heme (M00121)
Cobalamin biosynthesis, cobyrinate a,c-diamide => cobalamin (M00122)
Biotin biosynthesis, pimeloyl-ACP/CoA => biotin (M00123)
Lipoic acid biosynthesis, plants and bacteria, octanoyl-ACP => dihydrolipoyl-E2/H (M00881)
